Pathway: Styrene degradation - Rhizobium sp. Pop5
KEGG pathway rhip00643
Organism: Rhizobium sp. Pop5 (Prokaryotes > Bacteria > Alphaproteobacteria > Rhizobium)
Projected from a reference pathway through KEGG orthologs, so not all of it need apply to this organism.
Only part of this genome's gene assignments is listed here.
Class: Metabolism > Xenobiotics biodegradation and metabolism

Reactions:
- Homogentisate => 4-Maleylacetoacetate. Homogentisate + Oxygen <=> 4-Maleylacetoacetate (R02519, EC 1.13.11.5). Catalysed by homogentisate 1,2-dioxygenase: hmgA (NE852_08805).
- 4-Maleylacetoacetate <=> 4-Fumarylacetoacetate (R03181, EC 5.2.1.2). Catalysed by maleylacetoacetate isomerase: maiA (NE852_08815), maiA (NE852_11765).
- Lactoyl-CoA => (S)-Lactate. Lactoyl-CoA + Acetate <=> (S)-Lactate + Acetyl-CoA (R05508, EC 2.8.3.1). Catalysed by propionate CoA-transferase: NE852_08660.
- Acrylonitrile => Acrylamide. Acrylamide <=> Acrylonitrile + H2O (R05379, EC 4.2.1.84). Catalysed by nitrile hydratase subunit alpha: nthA (NE852_14490); nitrile hydratase subunit beta: nthB (NE852_14485).
- Phenylacetonitrile => 2-Phenylacetamide. Phenylacetonitrile + H2O <=> 2-Phenylacetamide (R07854, EC 4.2.1.84). Catalysed by nitrile hydratase subunit alpha: nthA; nitrile hydratase subunit beta: nthB.
